De Novo Triacylglycerol Biosynthesis TG(16:0/24:0/18:1(9Z)) (SMP0168165)

Organism: Rattus norvegicus
Category: Metabolite Pathway / Metabolic
Propagated by homology from SMP0017747

Reactions among these elements:
1. Dihydroxyacetone phosphate + NADH => Glycerol 3-phosphate + NAD; enzyme: Glycerol-3-phosphate dehydrogenase [NAD(+)], cytoplasmic
2. LysoPA(16:0/0:0) + Tetracosanoyl-CoA   => Coenzyme A + PA(16:0/24:0); enzyme: 1-Acyl-sn-glycerol-3-phosphate acyltransferase
3. PA(16:0/24:0) + Water => DG(16:0/24:0/0:0) + Phosphate; enzyme: Phosphatidate phosphatase
4. DG(16:0/24:0/0:0) + Oleoyl-CoA => TG(16:0/24:0/18:1(9Z)) + Coenzyme A; enzyme: Diacylglycerol O-acyltransferase

Proteins:
Glycerol-3-phosphate dehydrogenase [NAD(+)], cytoplasmic (Gpd1, Q5I0F4)

Metabolites:
Coenzyme A; DG(16:0/24:0/0:0); Dihydroxyacetone phosphate; Glycerol 3-phosphate; Hydrogen Ion; LysoPA(16:0/0:0); NAD; NADH; Oleoyl-CoA; PA(16:0/24:0); Phosphate; Tetracosanoyl-CoA  ; TG(16:0/24:0/18:1(9Z)); Water

Description:
A triglyceride (TG, triacylglycerol, TAG, or triacylglyceride) is an ester derived from glycerol and three fatty acids. Triglycerides are the main constituents of body fat in humans and other animals, as well as vegetable fat. They are also present in the blood to enable the bidirectional transference of adipose fat and blood glucose from the liver, and are a major component of human skin oils. (Wikipedia) De novo biosynthesis of triglycerides is also known as the phosphatidic acid pathway, and it is mainly associated with the liver and adipose tissue. All membrane-localized enzymes are coloured dark green in the image. First, dihydroxyacetone phosphate (or glycerone phosphate) from glycolysis is used by the cytosolic enzyme glycerol-3-phosphate dehydrogenase [NAD(+)] to synthesize sn-glycerol 3-phosphate. Second, the mitochondrial outer membrane enzyme glycerol-3-phosphate acyltransferase esterifies an acyl-group to the sn-1 position of sn-glycerol 3-phosphate to form 1-acyl-sn-glycerol 3-phosphate (lysophosphatidic acid or LPA). The next three steps are localized to the endoplasmic reticulum membrane. The enzyme 1-acyl-sn-glycerol-3-phosphate acyltransferase converts LPA into phosphatidic acid (1,2-diacyl-sn-glycerol 3-phosphate) by esterifying an acyl-group to the sn-2 position of the glycerol backbone. Next, magnesium-dependent phosphatidate phosphatase catalyzes the conversion of phosphatidic acid into diacylglycerol. Last, the enzyme diacylglycerol O-acyltransferase synthesizes triacylglycerol from diacylglycerol and a fatty acyl-CoA.

References:
PMID 15057822, PMID 22673903